Organism: Mus musculus
Category: Metabolic
Propagated by homology from PW035255

Description:
A triglyceride (TG, triacylglycerol, TAG, or triacylglyceride) is an ester derived from glycerol and three fatty acids. Triglycerides are the main constituents of body fat in humans and other animals, as well as vegetable fat. They are also present in the blood to enable the bidirectional transference of adipose fat and blood glucose from the liver, and are a major component of human skin oils. (Wikipedia) De novo biosynthesis of triglycerides is also known as the phosphatidic acid pathway, and it is mainly associated with the liver and adipose tissue. All membrane-localized enzymes are coloured dark green in the image. First, dihydroxyacetone phosphate (or glycerone phosphate) from glycolysis is used by the cytosolic enzyme glycerol-3-phosphate dehydrogenase [NAD(+)] to synthesize sn-glycerol 3-phosphate. Second, the mitochondrial outer membrane enzyme glycerol-3-phosphate acyltransferase esterifies an acyl-group to the sn-1 position of sn-glycerol 3-phosphate to form 1-acyl-sn-glycerol 3-phosphate (lysophosphatidic acid or LPA). The next three steps are localized to the endoplasmic reticulum membrane. The enzyme 1-acyl-sn-glycerol-3-phosphate acyltransferase converts LPA into phosphatidic acid (1,2-diacyl-sn-glycerol 3-phosphate) by esterifying an acyl-group to the sn-2 position of the glycerol backbone. Next, magnesium-dependent phosphatidate phosphatase catalyzes the conversion of phosphatidic acid into diacylglycerol. Last, the enzyme diacylglycerol O-acyltransferase synthesizes triacylglycerol from diacylglycerol and a fatty acyl-CoA.

Reactions among these elements:
1. Dihydroxyacetone phosphate + NADH => Glycerol 3-phosphate + NAD; catalysed by Glycerol-3-phosphate dehydrogenase [NAD(+)], cytoplasmic (Gpd1)
2. Eicosanoyl-CoA + Glycerol 3-phosphate => Coenzyme A + LysoPA(20:0/0:0); catalysed by Glycerol-3-phosphate acyltransferase (Gpam)
3. LysoPA(20:0/0:0) + Isoheneicosanoyl-CoA => Coenzyme A + PA(20:0/i-21:0); catalysed by 1-Acyl-sn-glycerol-3-phosphate acyltransferase (Agpat2)
4. PA(20:0/i-21:0) + Water => DG(20:0/i-21:0/0:0) + Phosphate; catalysed by Phosphatidate phosphatase (Lpin1)
5. DG(20:0/i-21:0/0:0) + Isoheptadecanoyl-CoA => TG(20:0/i-21:0/i-17:0) + Coenzyme A; catalysed by Diacylglycerol O-acyltransferase

Proteins:
Glycerol-3-phosphate dehydrogenase [NAD(+)], cytoplasmic (Gpd1, P13707); Glycerol-3-phosphate dehydrogenase [NAD(+)], cytoplasmic (Gpd1, Q5DTS5); Glycerol-3-phosphate acyltransferase; 1-acyl-sn-glycerol-3-phosphate acyltransferase

Genes in the diagram:
Gpam, Agpat1, Lpin1, Dgat1

Metabolites:
Coenzyme A; DG(20:0/i-21:0/0:0); Dihydroxyacetone phosphate; Eicosanoyl-CoA; Glycerol 3-phosphate; Hydrogen Ion; Isoheneicosanoyl-CoA; Isoheptadecanoyl-CoA; LysoPA(20:0/0:0); NAD; NADH; PA(20:0/i-21:0); Phosphate; TG(20:0/i-21:0/i-17:0); Water

Pathway: De Novo Triacylglycerol Biosynthesis TG(20:0/i-21:0/i-17:0) (PW142537)